AGORA2 Klebsiella pneumoniae subsp rhinoscleris ATCC 13884: Cholesterol metabolism
Organism: Klebsiella pneumoniae subsp rhinoscleris ATCC 13884
4 reactions and 5 genes.
Reactions are grouped by the subsystem they have in other AGORA2 strains.

1. Dimethylallyltranstransferase (DMATT), EC 2.5.1.1
   Dimethylallyl diphosphate + Isopentenyl diphosphate -> Geranyl diphosphate + Diphosphate  (cytoplasm)
   Genes: unknown gene and (WP_004144907.1 or BN1223_RS06620) and (BN1223_RS08095 or WP_004144656.1) and unknown gene
   Rhea 22411; KEGG R01658; MetaNetX MNXR97512

2. Geranyltranstransferase (GRTT), EC 2.5.1.10
   Geranyl diphosphate + Isopentenyl diphosphate -> Farnesyl diphosphate + Diphosphate  (cytoplasm)
   Genes: (unknown gene and (BN1223_RS08095 or WP_004144656.1) and (WP_004144907.1 or BN1223_RS06620) and unknown gene) or BN1223_RS08095 or WP_004144656.1
   Rhea 19364; KEGG R02003; MetaNetX MNXR99634

3. Farnesyltranstransferase (FRTT), EC 2.5.1.29
   Farnesyl diphosphate + Isopentenyl diphosphate -> 2-trans,6-trans,10-trans-geranylgeranyl diphosphate(3-) + Diphosphate  (cytoplasm)
   Genes: BN1223_RS06620 or WP_004144907.1
   MetaNetX MNXR55435

4. Farnesyltranstransferase (Trans, Trans, Cis-Geranylgeranyl Diphosphate-Generating) (FT), EC 2.5.1.-
   Farnesyl diphosphate + Isopentenyl diphosphate -> Diphosphate + trans,trans,cis-Geranylgeranyl diphosphate  (cytoplasm)
   Genes: BN1223_RS19590
   MetaNetX MNXR99666